Urea cycle in Enterococcus faecalis OG1X
Subsystem of AGORA2 Enterococcus faecalis OG1X, a genome-scale metabolic model of Enterococcus faecalis OG1X, version 2.01. It holds 6 reactions and 6 genes.

- L-Glutamate 5-semialdehyde -> 1-Pyrroline-5-carboxylate + Water + proton in the cytosol. L-Glutamate 5-Semialdehyde Dehydratase (Spontaneous), no gene assigned.
- L-arginine + Glycine <-> guanidinoacetic acid + Ornithine in the cytosol. Glycine Amidinotransferase, Cytosolic (EC 2.1.4.1), encoded by OG1X_RS16080.
- Carbamoyl phosphate + Ornithine <-> L-citrulline + proton + hydrogenphosphate in the cytosol. ornithine carbamoyltransferase (EC 2.1.3.3), encoded by 1027372.3.2362_21.peg or 1027372.3.55_21.peg.
- L-citrulline + Water + 2 proton -> Carbon dioxide + Ammonium + Ornithine in the cytosol. L Citrulline N5 carbamoyldihydrolase, encoded by WP_002413759.1.
- proton + Ornithine -> Carbon dioxide + Putrescine in the cytosol. Ornithine Decarboxylase (EC 4.1.1.17), encoded by WP_002357666.1 or OG1X_RS11515.
- S-Adenosylmethioninamine + Putrescine -> 5-Methylthioadenosine + proton + Spermidine in the cytosol. Spermidine Synthase (EC 2.5.1.16), no gene assigned.

Genes: WP_002413759.1, OG1X_RS16080, 1027372.3.2362_21.peg, 1027372.3.55_21.peg, WP_002357666.1, OG1X_RS11515